2702.471 (emmamglass/bacterialvaginosis_interactions): Fructose and mannose metabolism
Organism: Gardnerella vaginalis
4 reactions and 4 genes.
The model file names no subsystems; reactions are grouped by the subsystem or pathway that their identifiers have in BiGG, VMH, KEGG or MetaCyc, so a group may be only a fragment of its pathway.
The model names genes by KEGG entries, such as gez:FE251_10270. These are probably homologs, not this organism's own genes.

1. D-Mannose 6-phosphate 1,6-phosphomutase (rxn32754_c), EC 5.4.2.8
   D-Mannose1-phosphate <-> D-mannose-6-phosphate  (cytosol)
   Genes: gez:FE251_10270

2. D-Fructose 1-phosphate D-glyceraldehyde-3-phosphate-lyase (rxn38459_c), EC 4.1.2.13
   D-fructose-1-phosphate <-> D-Glyceraldehyde + Glycerone-phosphate  (cytosol)
   Genes: gva:HMPREF0424_0114

3. ATP:D-fructose 6-phosphotransferase (rxn32658_c), EC 2.7.1.1, 2.7.1.4
   ATP + D-Fructose <-> ADP + H+ + 6-O-phosphonato-beta-D-fructofuranose  (cytosol)
   Genes: gvh:HMPREF9231_0350

4. Mannose-1-Phosphate Guanylyltransferase (rxn33633_c), EC 2.7.7.13
   GTP + D-Mannose1-phosphate -> GDP-mannose + PPi  (cytosol)
   Genes: ful:C4N20_04100

Genes: gez:FE251_10270, gva:HMPREF0424_0114, gvh:HMPREF9231_0350, ful:C4N20_04100